One subsystem of A_muciniphila_BAA835 (cumbof/muODE), a genome-scale metabolic model of an organism or community that the file does not name: 4 reactions and 2 genes.

- Homocysteine + 5-Methyltetrahydropteroyltri-L-glutamate → L-Methionine + Tetrahydropteroyltri-L-glutamate in the cytosol. 5-Methyltetrahydropteroyltri-L-glutamate:L-homocysteine S-methyltransferase (EC 2.1.1.14), no gene assigned.
- H2O + ATP + L-Methionine → PPi + Phosphate + H+ + S-Adenosyl-L-methionine in the cytosol. ATP:L-methionine S-adenosyltransferase (EC 2.5.1.6), encoded by NC_010655_1_1072.
- 5-Methyltetrahydropteroyltri-L-glutamate + Selenohomocysteine ⇌ Tetrahydropteroyltri-L-glutamate + Selenomethionine in the cytosol. 5-methyltetrahydropteroyltri-L-glutamate:L-selenohomocysteine Se-methyltransferase (EC 2.1.1.13), encoded by NC_010655_1_1971.
- H2O + ATP + Selenomethionine → PPi + Phosphate + H+ + Se-Adenosylselenomethionine in the cytosol. ATP:L-selenomethione S-adenosyltransferase (EC 2.5.1.6), encoded by NC_010655_1_1072.

Genes: NC_010655_1_1072, NC_010655_1_1971

Subsystem: S-adenosyl-L-methionine salvage I